A KEGG organism pathway
Organism: Salmonella enterica subsp. enterica serovar Dublin (Prokaryotes > Bacteria > Enterobacteria > Salmonella)
Genes are placed on KEGG's reference pathway by orthology. The organism may not use every step.

Reaction sequence 1
Step 1: Pyruvate + Thiamin diphosphate => 2-(alpha-Hydroxyethyl)thiamine diphosphate. Pyruvate + Thiamin diphosphate <=> 2-(alpha-Hydroxyethyl)thiamine diphosphate + CO2 (R00014, EC 1.2.4.1). Catalysed by pyruvate dehydrogenase E1 component: aceE (SeD_A0165).
Step 2: 2-(alpha-Hydroxyethyl)thiamine diphosphate + Enzyme N6-(lipoyl)lysine <=> [Dihydrolipoyllysine-residue acetyltransferase] S-acetyldihydrolipoyllysine + Thiamin diphosphate (R03270, EC 1.2.4.1). Catalysed by pyruvate dehydrogenase E1 component: aceE.
Step 3: [Dihydrolipoyllysine-residue acetyltransferase] S-acetyldihydrolipoyllysine => Acetyl-CoA + Enzyme N6-(dihydrolipoyl)lysine. Acetyl-CoA + Enzyme N6-(dihydrolipoyl)lysine <=> CoA + [Dihydrolipoyllysine-residue acetyltransferase] S-acetyldihydrolipoyllysine (R02569, EC 2.3.1.12). Catalysed by pyruvate dehydrogenase E2 component (dihydrolipoyllysine-residue acetyltransferase): aceF (SeD_A0166).
  Alternative to steps 1-3: Pyruvate => Acetyl-CoA. Pyruvate + CoA + NAD+ <=> Acetyl-CoA + CO2 + NADH + H+ (R00209, EC 1.2.1.104). Catalysed by pyruvate dehydrogenase E1 component: aceE; dihydrolipoyl dehydrogenase: lpdA (SeD_A0167); pyruvate dehydrogenase E2 component (dihydrolipoyllysine-residue acetyltransferase): aceF. Alternatively: 2 Reduced ferredoxin + Acetyl-CoA + CO2 + 2 H+ <=> 2 Oxidized ferredoxin + Pyruvate + CoA (R01196, EC 1.2.7.1). Catalysed by pyruvate-ferredoxin/flavodoxin oxidoreductase: nifJ (SeD_A1688). Alternatively: Pyruvate + CoA + Oxidized flavodoxin <=> Acetyl-CoA + CO2 + Reduced flavodoxin (R10866, EC 1.2.8.1). Catalysed by pyruvate-ferredoxin/flavodoxin oxidoreductase: nifJ.
Step 4: Enzyme N6-(dihydrolipoyl)lysine <=> Enzyme N6-(lipoyl)lysine. Enzyme N6-(dihydrolipoyl)lysine + NAD+ <=> Enzyme N6-(lipoyl)lysine + NADH + H+ (R07618, EC 1.8.1.4). Catalysed by dihydrolipoyl dehydrogenase: lpdA.

Reaction sequence 2
Step 1: Octanoyl-[acp] => [Lipoyl-carrier protein E2]-N6-octanoyl-L-lysine. Octanoyl-[acp] + Lipoyl-carrier protein E2 <=> [Lipoyl-carrier protein E2]-N6-octanoyl-L-lysine + Acyl-carrier protein (R12427, EC 2.3.1.181). Catalysed by lipoyl(octanoyl) transferase: lipB (SeD_A0737).
Step 2: [Lipoyl-carrier protein E2]-N6-octanoyl-L-lysine => Enzyme N6-(dihydrolipoyl)lysine. [Lipoyl-carrier protein E2]-N6-octanoyl-L-lysine + [Fe-S] cluster scaffold protein carrying a [4Fe-4S]2+ cluster + 2 S-Adenosyl-L-methionine + 2 Reduced [2Fe-2S] ferredoxin + 8 H+ <=> Enzyme N6-(dihydrolipoyl)lysine + [Fe-S] cluster scaffold protein + 2 Hydrogen sulfide + 4 Fe2+ + 2 L-Methionine + 2 5'-Deoxyadenosine + 2 Oxidized [2Fe-2S] ferredoxin (R12423, EC 2.8.1.8). Catalysed by lipoyl synthase: lipA (SeD_A0734).
Step 3: From the substrate of step 1: Octanoyl-[acp] => [Glycine cleavage system H]-N6-octanoyl-L-lysine. Octanoyl-[acp] + Glycine cleavage system H <=> [Glycine cleavage system H]-N6-octanoyl-L-lysine + Acyl-carrier protein (R12428, EC 2.3.1.181). Catalysed by lipoyl(octanoyl) transferase: lipB.
Step 4: [Glycine cleavage system H]-N6-octanoyl-L-lysine => Dihydrolipoylprotein. [Glycine cleavage system H]-N6-octanoyl-L-lysine + [Fe-S] cluster scaffold protein carrying a [4Fe-4S]2+ cluster + 2 S-Adenosyl-L-methionine + 2 Reduced [2Fe-2S] ferredoxin + 8 H+ <=> Dihydrolipoylprotein + [Fe-S] cluster scaffold protein + 2 Hydrogen sulfide + 4 Fe2+ + 2 L-Methionine + 2 5'-Deoxyadenosine + 2 Oxidized [2Fe-2S] ferredoxin (R12424, EC 2.8.1.8). Catalysed by lipoyl synthase: lipA.

Reaction sequence 3
Step 1: Glycine + Lipoylprotein <=> [Protein]-S8-aminomethyldihydrolipoyllysine + CO2 (R03425, EC 1.4.4.2). Catalysed by glycine cleavage system P protein (glycine dehydrogenase): gcvP (SeD_A3390).
Step 2: [Protein]-S8-aminomethyldihydrolipoyllysine + Tetrahydrofolate <=> Dihydrolipoylprotein + 5,10-Methylenetetrahydrofolate + Ammonia (R04125, EC 2.1.2.10). Catalysed by glycine cleavage system T protein (aminomethyltransferase): gcvT (SeD_A3392).
Step 3: Dihydrolipoylprotein <=> Lipoylprotein. Dihydrolipoylprotein + NAD+ <=> Lipoylprotein + NADH + H+ (R03815, EC 1.8.1.4). Catalysed by dihydrolipoyl dehydrogenase: lpdA.
Step 4: From the substrate of step 2: Glycine + Tetrahydrofolate => Ammonia + 5,10-Methylenetetrahydrofolate. Glycine + Tetrahydrofolate + NAD+ <=> 5,10-Methylenetetrahydrofolate + Ammonia + CO2 + NADH + H+ (R01221, EC 1.4.1.27). Catalysed by glycine cleavage system P protein (glycine dehydrogenase): gcvP; dihydrolipoyl dehydrogenase: lpdA; glycine cleavage system T protein (aminomethyltransferase): gcvT; glycine cleavage system H protein: gcvH (SeD_A3391).

Further reactions
  2-Oxoglutarate + Thiamin diphosphate => 3-Carboxy-1-hydroxypropyl-ThPP. 2-Oxoglutarate + Thiamin diphosphate <=> 3-Carboxy-1-hydroxypropyl-ThPP + CO2 (R00621, EC 1.2.4.2). Catalysed by 2-oxoglutarate dehydrogenase E1 component: sucA (SeD_A0830).
  3-Carboxy-1-hydroxypropyl-ThPP + Enzyme N6-(lipoyl)lysine <=> [Dihydrolipoyllysine-residue succinyltransferase] S-succinyldihydrolipoyllysine + Thiamin diphosphate (R03316, EC 1.2.4.2). Catalysed by 2-oxoglutarate dehydrogenase E1 component: sucA.
  [Dihydrolipoyllysine-residue succinyltransferase] S-glutaryldihydrolipoyllysine => Enzyme N6-(dihydrolipoyl)lysine + Glutaryl-CoA. Glutaryl-CoA + Enzyme N6-(dihydrolipoyl)lysine <=> CoA + [Dihydrolipoyllysine-residue succinyltransferase] S-glutaryldihydrolipoyllysine (R02571, EC 2.3.1.61). Catalysed by 2-oxoglutarate dehydrogenase E2 component (dihydrolipoamide succinyltransferase): sucB (SeD_A0831).
  [Dihydrolipoyllysine-residue succinyltransferase] S-succinyldihydrolipoyllysine => Succinyl-CoA + Enzyme N6-(dihydrolipoyl)lysine. Succinyl-CoA + Enzyme N6-(dihydrolipoyl)lysine <=> CoA + [Dihydrolipoyllysine-residue succinyltransferase] S-succinyldihydrolipoyllysine (R02570, EC 2.3.1.61). Catalysed by 2-oxoglutarate dehydrogenase E2 component (dihydrolipoamide succinyltransferase): sucB.
  (R)-Lipoate => Lipoyl-AMP. ATP + (R)-Lipoate <=> Diphosphate + Lipoyl-AMP (R07770, EC 6.3.1.20). Catalysed by lipoate---protein ligase: SeD_A4987.
  Octanoic acid => [Lipoyl-carrier protein E2]-N6-octanoyl-L-lysine. ATP + Octanoic acid + Lipoyl-carrier protein E2 <=> [Lipoyl-carrier protein E2]-N6-octanoyl-L-lysine + AMP + Diphosphate (R12429, EC 6.3.1.20). Catalysed by lipoate---protein ligase: SeD_A4987.
  (R)-Lipoate => Lipoylprotein. ATP + (R)-Lipoate + Glycine cleavage system H <=> Lipoylprotein + AMP + Diphosphate (R12433, EC 6.3.1.20). Catalysed by lipoate---protein ligase: SeD_A4987.
  Dihydrolipoate => Dihydrolipoyl-AMP. ATP + Dihydrolipoate <=> Dihydrolipoyl-AMP + Diphosphate (R12434). Catalysed by lipoate---protein ligase: SeD_A4987.
  (R)-Lipoate => Enzyme N6-(lipoyl)lysine. ATP + (R)-Lipoate + Lipoyl-carrier protein E2 <=> Enzyme N6-(lipoyl)lysine + AMP + Diphosphate (R12449, EC 6.3.1.20). Catalysed by lipoate---protein ligase: SeD_A4987.

Name of this pathway: Lipoic acid metabolism - Salmonella enterica subsp. enterica serovar Dublin
KEGG pathway sed00785
Class: Metabolism > Metabolism of cofactors and vitamins

Modules complete in this genome
  Glycine cleavage system (M00621)
  Pyruvate oxidation, pyruvate => acetyl-CoA (M00307)
  Lipoic acid biosynthesis, plants and bacteria, octanoyl-ACP => dihydrolipoyl-E2/H (M00881)
